One subsystem of HOT1A3_RAST_annotation_nogap_model_SEED_model (wosnat/HOT1A3-model), a genome-scale metabolic model of an organism or community that the file does not name: 13 reactions and 10 genes.
The model file names no subsystems; reactions are grouped by the subsystem or pathway that their identifiers have in BiGG, VMH, KEGG or MetaCyc, so a group may be only a fragment of its pathway.

1. D-erythrose 4-phosphate:NAD+ oxidoreductase, EC 1.2.1.72
   H2O + NAD + D-Erythrose4-phosphate -> NADH + 2 H+ + 4-Phosphoerythronate  (cytosol_0)
   Genes: ACZ81_RS11725 or ACZ81_RS03940

2. 4-phospho-D-erythronate:NAD+ 2-oxidoreductase, EC 1.1.1.290
   NAD + 4-Phosphoerythronate <-> NADH + H+ + 2-Oxo-3-hydroxy-4-phosphobutanoate  (cytosol_0)
   Genes: ACZ81_RS12310

3. O-Phospho-4-hydroxy-L-threonine:2-oxoglutarate aminotransferase, EC 2.6.1.52
   2-Oxoglutarate + 4-(Phosphonooxy)-threonine <-> L-Glutamate + 2-Oxo-3-hydroxy-4-phosphobutanoate  (cytosol_0)
   Genes: ACZ81_RS10685

4. NAD-dependent threonine 4-phosphate dehydrogenase, EC 1.1.1.262
   NAD + 4-(Phosphonooxy)-threonine <-> NADH + H+ + 2-Amino-3-oxo-4-phosphonooxybutyrate  (cytosol_0)
   Genes: ACZ81_RS03495

5. rxn05116
   H+ + 2-Amino-3-oxo-4-phosphonooxybutyrate -> CO2 + 3-Amino-2-oxopropyl phosphate  (cytosol_0)
   Genes: ACZ81_RS03495

6. pyridoxine 5'-phosphate synthase, EC 2.6.99.2
   1-deoxy-D-xylulose5-phosphate + 3-Amino-2-oxopropyl phosphate -> 2 H2O + Phosphate + H+ + Pyridoxine phosphate  (cytosol_0)
   Genes: ACZ81_RS03545

7. Pyridoxine 5-phosphate:oxygen oxidoreductase (deaminating), EC 1.4.3.5
   O2 + Pyridoxine phosphate -> Pyridoxal phosphate + H2O2  (cytosol_0)
   Genes: ACZ81_RS08605 or ACZ81_RS13095

8. O-Phospho-4-hydroxy-L-threonine phospho-lyase (adding water), EC 4.2.3.1
   H2O + 4-(Phosphonooxy)-threonine -> Phosphate + 4-Hydroxy-L-threonine  (cytosol_0)
   Genes: ACZ81_RS15055

9. ATP pyridoxine 5 phosphotransferase, EC 2.7.1.-, 2.7.1.35
   ATP + Pyridoxol -> ADP + H+ + Pyridoxine phosphate  (cytosol_0)
   Genes: ACZ81_RS15060

10. ATP:pyridoxal 5'-phosphotransferase, EC 2.7.1.35
   ATP + PM -> ADP + H+ + Pyridoxamine phosphate  (cytosol_0)
   Genes: ACZ81_RS15060

11. Pyridoxamine-5'-phosphate:oxygen oxidoreductase (deaminating), EC 1.4.3.5
   H2O + O2 + Pyridoxamine phosphate -> NH3 + Pyridoxal phosphate + H2O2  (cytosol_0)
   Genes: ACZ81_RS08605 or ACZ81_RS13095

12. Pyridoxine:oxygen oxidoreductase (deaminating), EC 1.1.3.12, 1.4.3.5
   O2 + Pyridoxol -> H2O2 + Pyridoxal  (cytosol_0)
   Genes: ACZ81_RS13095 or ACZ81_RS08605

13. ATP:pyridoxal 5'-phosphotransferase, EC 2.7.1.35
   ATP + Pyridoxal -> ADP + Pyridoxal phosphate + H+  (cytosol_0)
   Genes: ACZ81_RS15060

Genes: ACZ81_RS03545, ACZ81_RS11725, ACZ81_RS03940, ACZ81_RS08605, ACZ81_RS13095, ACZ81_RS03495, ACZ81_RS12310, ACZ81_RS15060, ACZ81_RS15055, ACZ81_RS10685

Subsystem: Vitamin B6 metabolism